One subsystem of HOT1A3_3OrMore_gapfill_model_SEED_model (wosnat/HOT1A3-model), a genome-scale metabolic model of an organism or community that the file does not name: 19 reactions and 15 genes.
The model file names no subsystems; reactions are grouped by the subsystem or pathway that their identifiers have in BiGG, VMH, KEGG or MetaCyc, so a group may be only a fragment of its pathway.

1. ATP:2-dehydro-3-deoxy-D-gluconate 6-phosphotransferase, EC 2.7.1.178, 2.7.1.45
   ATP + 2-keto-3-deoxygluconate => ADP + H+ + 2-Keto-3-deoxy-6-phosphogluconate  (cytosol_0)
   Genes: ACZ81_RS11895

2. 2 dehydro 3 deoxy D gluconate 6 phosphate D glyceraldehyde 3 phosphate lyase, EC 4.1.2.-, 4.1.2.14
   2-Keto-3-deoxy-6-phosphogluconate => Pyruvate + Glyceraldehyde3-phosphate  (cytosol_0)
   Genes: ACZ81_RS11890 or ACZ81_RS11735

3. sedoheptulose 7 phosphate D glyceraldehyde 3 phosphate glyceronetransferase, EC 2.2.1.2
   Glyceraldehyde3-phosphate + Sedoheptulose7-phosphate <=> D-fructose-6-phosphate + D-Erythrose4-phosphate  (cytosol_0)
   Genes: ACZ81_RS15040

4. TRANSALDOL-RXN, EC 2.2.1.2
   Glyceraldehyde3-phosphate + Sedoheptulose7-phosphate <=> D-Erythrose4-phosphate + 6-O-phosphonato-beta-D-fructofuranose  (cytosol_0)
   Genes: ACZ81_RS15040

5. Sedoheptulose 7 phosphate D glyceraldehyde 3 phosphate glycolaldehyde transferase, EC 2.2.1.1
   Glyceraldehyde3-phosphate + Sedoheptulose7-phosphate <=> ribose-5-phosphate + D-Xylulose5-phosphate  (cytosol_0)
   Genes: ACZ81_RS03935

6. D ribose 5 phosphate aldose ketose isomerase, EC 5.3.1.6
   ribose-5-phosphate <=> D-Ribulose5-phosphate  (cytosol_0)
   Genes: ACZ81_RS14590

7. D-Ribulose-5-phosphate 3-epimerase, EC 5.1.3.1
   D-Ribulose5-phosphate <=> D-Xylulose5-phosphate  (cytosol_0)
   Genes: ACZ81_RS01925

8. D-ribose-5-phosphate aldose-ketose-isomerase, EC 5.3.1.6
   alpha-D-Ribose 5-phosphate <=> D-Ribulose5-phosphate  (cytosol_0)
   Genes: ACZ81_RS14590

9. ATP D ribose 5 phosphate diphosphotransferase, EC 2.7.6.1
   ATP + ribose-5-phosphate <=> AMP + H+ + PRPP  (cytosol_0)
   Genes: ACZ81_RS07305

10. D-Ribose 1,5-phosphomutase, EC 5.4.2.2, 5.4.2.7
   Ribose 1-phosphate <=> ribose-5-phosphate  (cytosol_0)
   Genes: ACZ81_RS07420

11. ATP:D-Gluconate 6-phosphotransferase, EC 2.7.1.12
   ATP + GLCN => ADP + H+ + 6-Phospho-D-gluconate  (cytosol_0)
   Genes: ACZ81_RS16640

12. 6 Phospho D gluconate hydro lyase2 dehydro 3 deoxy 6 phospho D gluconate forming, EC 4.2.1.12
   6-Phospho-D-gluconate => H2O + 2-Keto-3-deoxy-6-phosphogluconate  (cytosol_0)
   Genes: ACZ81_RS11745

13. 6-Phospho-D-gluconate:NADP+ 2-oxidoreductase (decarboxylating), EC 1.1.1.351, 1.1.1.44
   NADP + 6-Phospho-D-gluconate => NADPH + CO2 + D-Ribulose5-phosphate  (cytosol_0)
   Genes: ACZ81_RS11705

14. 6-Phospho-D-gluconate hydro-lyase(2-dehydro-3-deoxy-6-phospho-D-gluconate-forming), EC 4.2.1.12
   6-Phospho-D-gluconate => H2O + 2-Dehydro-3-deoxy-D-galactonate 6-phosphate  (cytosol_0)
   Genes: ACZ81_RS11745

15. beta-D-Glucose-6-phosphate:NADP+ 1-oxoreductase, EC 1.1.1.49
   NADP + beta-D-Glucose 6-phosphate => NADPH + H+ + 6-phospho-D-glucono-1-5-lactone  (cytosol_0)
   Genes: ACZ81_RS11755

16. 6-Phospho-D-glucono-1,5-lactone lactonohydrolase, EC 3.1.1.31
   H2O + 6-phospho-D-glucono-1-5-lactone => H+ + 6-Phospho-D-gluconate  (cytosol_0)
   Genes: ACZ81_RS11750

17. ATP:D-ribose 5-phosphotransferase, EC 2.7.1.15
   ATP + D-Ribose => ADP + H+ + ribose-5-phosphate  (cytosol_0)
   Genes: ACZ81_RS14565

18. Deoxyribokinase, EC 2.7.1.15
   ADP + H+ + deoxyribose-5-phosphate <=> ATP + Thyminose  (cytosol_0)
   Genes: ACZ81_RS14565

19. ATP:D-ribose-5-phosphate diphosphotransferase, EC 2.7.6.1
   ATP + alpha-D-Ribose 5-phosphate => AMP + H+ + PRPP  (cytosol_0)
   Genes: ACZ81_RS07305

Subsystem: Pentose phosphate pathway